photoautotrophy (WiFuchs/cvmax): Methionine Metabolism
Organism: an organism or community that the file does not name
10 reactions and 12 genes.
The model file names no subsystems; reactions are grouped by the subsystem or pathway that their identifiers have in BiGG, VMH, KEGG or MetaCyc, so a group may be only a fragment of its pathway.

1. 1-aminocyclopropane-1-carboxylate synthase, EC 4.4.1.14
   S-Adenosyl-L-methionine → 1-Aminocyclopropane-1-carboxylate + 5-Methylthioadenosine + H+  (cytoplasm)
   Genes: genemark_Scaffold_54-abinit-gene-0.52

2. acireductone synthase, EC 3.1.3.77, 5.3.2.5
   2,3-diketo-5-methylthio-1-phosphopentane → 2-Hydroxy-3-keto-5-methylthiopentenyl-1-phosphate + H+  (cytoplasm)
   Genes: maker_Scaffold_127-snap-gene-0.84

3. adenosylhomocysteinase, mitochondria, EC 3.3.1.1
   S-Adenosyl-L-homocysteine + H2O ⇌ Adenosine + L-Homocysteine  (mitochondrion)
   Genes: maker_Scaffold_1239-augustus-gene-0.42

4. 5-methyltetrahydropteroyltriglutamate---homocysteine S-methyltransferase, EC 2.1.1.14
   H+ + L-Homocysteine + 5-Methyltetrahydropteroyltri-L-glutamate → Tetrahydropteroyltri-L-glutamate + L-Methionine  (mitochondrion)
   Genes: maker_Scaffold_1412-augustus-gene-0.67

5. methionine adenosyltransferase, mitochondria, EC 2.5.1.6
   ATP + H2O + L-Methionine → S-Adenosyl-L-methionine + H+ + Phosphate + Diphosphate  (mitochondrion)
   Genes: maker_Scaffold_724-augustus-gene-0.109

6. O-acetyl-L-homoserine acetate-lyase, EC 2.5.1.49
   O-Acetyl-L-homoserine + Reduced thioredoxin + Thiosulfate → Acetate + H+ + L-Homocysteine + HSO3 + Oxidized thioredoxin  (chloroplast)
   Genes: (maker_Scaffold_1860-snap-gene-0.39 and augustus_masked_Scaffold_797-abinit-gene-0.1) or (maker_Scaffold_1860-snap-gene-0.39 and genemark_Scaffold_242-abinit-gene-0.5) or (maker_Scaffold_1860-snap-gene-0.39 and maker_Scaffold_1792-snap-gene-0.41) or (maker_Scaffold_1860-snap-gene-0.39 and genemark_Scaffold_875-abinit-gene-0.68) or (maker_Scaffold_1860-snap-gene-0.39 and maker_Scaffold_324-augustus-gene-0.51)

7. O-acetyl-L-homoserine:hydrogen sulfide S-(3-amino-3-carboxypropyl)transferase, EC 2.5.1.49
   O-Acetyl-L-homoserine + Hydrogen sulfide → Acetate + L-Homocysteine  (chloroplast)
   Genes: maker_Scaffold_1860-snap-gene-0.39

8. O-Acetyl-L-homoserine succinate-lyase, EC 2.5.1.48
   O-Acetyl-L-homoserine + L-Cysteine → Acetate + L-Cystathionine + H+  (chloroplast)
   Genes: maker_Scaffold_1860-snap-gene-0.39

9. cystathionine beta-lyase, EC 4.4.1.8
   L-Cystathionine + H2O → L-Homocysteine + Ammonium + Pyruvate  (chloroplast)
   Genes: maker_Scaffold_875-augustus-gene-0.232

10. cystathione synthase, EC 4.2.1.22
   L-Cysteine + O-Phospho-L-homoserine → L-Cystathionine + Phosphate  (chloroplast)
   Genes: maker_Scaffold_1860-snap-gene-0.39

Genes: genemark_Scaffold_54-abinit-gene-0.52, maker_Scaffold_127-snap-gene-0.84, maker_Scaffold_1239-augustus-gene-0.42, maker_Scaffold_1860-snap-gene-0.39, augustus_masked_Scaffold_797-abinit-gene-0.1, genemark_Scaffold_242-abinit-gene-0.5, maker_Scaffold_1792-snap-gene-0.41, genemark_Scaffold_875-abinit-gene-0.68, maker_Scaffold_324-augustus-gene-0.51, maker_Scaffold_875-augustus-gene-0.232, maker_Scaffold_724-augustus-gene-0.109, maker_Scaffold_1412-augustus-gene-0.67